Cardiolipin Biosynthesis CL(10:0/15:0/i-17:0/18:0) (SMP0178053)

Organism: Homo sapiens
Category: Metabolite Pathway / Metabolic

Description:
Cardiolipin (CL) is an important component of the inner mitochondrial membrane where it constitutes about 20% of the total lipid composition. It is essential for the optimal function of numerous enzymes that are involved in mitochondrial energy metabolism (Wikipedia). Cardiolipin biosynthesis occurs mainly in the mitochondria, but there also exists an alternative synthesis route for CDP-diacylglycerol that takes place in the endoplasmic reticulum. This second route may supplement this pathway. All membrane-localized enzymes are coloured dark green in the image. First, dihydroxyacetone phosphate (or glycerone phosphate) from glycolysis is used by the cytosolic enzyme glycerol-3-phosphate dehydrogenase [NAD(+)] to synthesize sn-glycerol 3-phosphate. Second, the mitochondrial outer membrane enzyme glycerol-3-phosphate acyltransferase esterifies an acyl-group to the sn-1 position of sn-glycerol 3-phosphate to form 1-acyl-sn-glycerol 3-phosphate (lysophosphatidic acid or LPA). Third, the enzyme 1-acyl-sn-glycerol-3-phosphate acyltransferase converts LPA into phosphatidic acid (PA or 1,2-diacyl-sn-glycerol 3-phosphate) by esterifying an acyl-group to the sn-2 position of the glycerol backbone. PA is then transferred to the inner mitochondrial membrane to continue cardiolipin synthesis. Fourth, magnesium-dependent phosphatidate cytidylyltransferase catalyzes the conversion of PA into CDP-diacylglycerol. Fifth, CDP-diacylglycerol--glycerol-3-phosphate 3-phosphatidyltransferase synthesizes phosphatidylglycerophosphate (PGP). Sixth, phosphatidylglycerophosphatase and protein-tyrosine phosphatase dephosphorylates PGP to form phosphatidylglycerol (PG). Last, cardiolipin synthase catalyzes the synthesis of cardiolipin by transferring a phosphatidyl group from a second CDP-diacylglycerol to PG. It requires a divalent metal cation cofactor.

References:
PMID 16678169, PMID 21173190, PMID 22409430, PMID 16460752, PMID 24549054, PMID 7772607, PMID 14702039, PMID 17974005